One subsystem of AGORA2 Clostridioides difficile 002 P50 2011, a genome-scale metabolic model of Clostridioides difficile 002 P50 2011, version 2.01: 6 reactions and 12 genes.

1. UDP-apiose:apigenin 7-O-beta-D-glucoside 2-O-beta-D-apiofuranosyltransferase
   Apigenin 7-O-beta-D-glucoside + UDP-apiose <-> Apigenin 7-O-[beta-D-apiosyl-(1->2)-beta-D-glucoside] + H+ + UDP  (cytosol)
   Genes: HMPREF1122_RS14995

2. a-galactosidase (stachyose), EC 3.2.1.22
   H2O + Stachyose <-> D-Galactose + Raffinose  (cytosol)

3. raffinose hydrolyzing enzyme, EC 3.2.1.26
   H2O + Raffinose -> D-Fructose + Melibiose  (cytosol)
   Genes: HMPREF1122_RS02735 or HMPREF1122_RS02740

4. a-galactosidase (melibiose), EC 3.2.1.22
   H2O + Melibiose -> D-Galactose + D-glucose  (cytosol)

5. sucrose hydrolyzing enzyme, EC 3.2.1.26
   H2O + Sucrose -> D-Fructose + D-glucose  (cytosol)
   Genes: HMPREF1122_RS04070 or WP_003427251.1 or HMPREF1122_RS13355 or WP_003431128.1 or HMPREF1122_RS00160

6. Vicianin hydrolase
   Benzaldehyde cyanohydrin + Vicianose <-> H2O + (R)-Vicianin  (cytosol)
   Genes: HMPREF1122_RS13510 or HMPREF1122_RS10830 or HMPREF1122_RS09595 or HMPREF1122_RS00500

Genes: HMPREF1122_RS14995, HMPREF1122_RS02735, HMPREF1122_RS02740, HMPREF1122_RS04070, WP_003427251.1, HMPREF1122_RS13355, WP_003431128.1, HMPREF1122_RS00160, HMPREF1122_RS13510, HMPREF1122_RS10830, HMPREF1122_RS09595, HMPREF1122_RS00500

Subsystem: Plant polysaccharide degradation